One subsystem of SRR9220458.asm1 (Gibbons-Lab/2021_microbiome_course_data), a genome-scale metabolic model of an organism or community that the file does not name: 4 reactions and 6 genes.
The model file names no subsystems; reactions are grouped by the subsystem or pathway that their identifiers have in BiGG, VMH, KEGG or MetaCyc, so a group may be only a fragment of its pathway.

- Dodecanoyl-ACP (n-C12:0ACP) + 2 H+ + Malonyl-[acyl-carrier protein] + Nicotinamide adenine dinucleotide phosphate - reduced → Acyl carrier protein + CO2 + H2O + Nicotinamide adenine dinucleotide phosphate + Cis-tetradec-7-enoyl-[acyl-carrier protein] (n-C14:1) in the cytosol. Fatty acid biosynthesis (n-C14:1), encoded by (k141_19_1 and k141_204_12 and k141_79_30 and k141_79_32) or (k141_19_1 and k141_79_30 and k141_79_31 and k141_79_32).
- Acetyl-CoA + 23 H+ + 8 Malonyl CoA + 16 Nicotinamide adenine dinucleotide phosphate - reduced → 8 CO2 + 9 Coenzyme A + 7 H2O + 16 Nicotinamide adenine dinucleotide phosphate + Octadecanoate (n-C18:0) in the cytosol. B-ketoacyl synthetase (octadecanoate) (EC 2.3.1.41), encoded by (k141_79_30 and k141_79_31 and k141_79_32) or (k141_79_30 and k141_79_31 and k141_79_32 and k141_79_34).
- Acetyl-CoA + 22 H+ + 8 Malonyl CoA + 15 Nicotinamide adenine dinucleotide phosphate - reduced → 8 CO2 + 9 Coenzyme A + 7 H2O + 15 Nicotinamide adenine dinucleotide phosphate + Octadecenoate (n-C18:1) in the cytosol. B-ketoacyl synthetase (n-C18:1), encoded by (k141_79_30 and k141_79_31 and k141_79_32) or (k141_79_30 and k141_79_31 and k141_79_32 and k141_79_34).
- Acetyl-CoA + 19 H+ + 7 Malonyl CoA + 13 Nicotinamide adenine dinucleotide phosphate - reduced → 7 CO2 + 8 Coenzyme A + 6 H2O + Hexadecenoate (n-C16:1) + 13 Nicotinamide adenine dinucleotide phosphate in the cytosol. B-ketoacyl synthetase (n-C16:1), encoded by (k141_79_30 and k141_79_31 and k141_79_32) or (k141_79_30 and k141_79_31 and k141_79_32 and k141_79_34).

Genes: k141_19_1, k141_204_12, k141_79_30, k141_79_32, k141_79_31, k141_79_34

Subsystem: Fatty acid synthesis